Nucleotide sugar metabolism in Campylobacter coli 86119
Subsystem of AGORA2 Campylobacter coli 86119, a genome-scale metabolic model of Campylobacter coli 86119, version 2.01. It holds 7 reactions and 9 genes.

- D-Glucose 1-phosphate + GTP + proton => GDP-glucose + Diphosphate in the cytosol. GTP:alpha-D-glucose-1-phosphate guanylyltransferase, encoded by WP_004289221.1 or CCO16_RS01535 or kdsB [WP_002789166.1] or CCO16_RS04135.
- CDP-3,6-dideoxy-D-glucose <=> CDP-3,6-dideoxy-D-mannose in the cytosol. CDP-3,6-dideoxy-D-glucose 2-epimerase, encoded by CCO16_RS02140 or WP_032599544.1.
- ADP + D-Glucose 1-phosphate + proton <=> ADP alpha-D-glucoside(2-) + hydrogenphosphate in the cytosol. ADP:glucose-1-phosphate adenylyltransferase, encoded by WP_002789756.1.
- dTTP + D-Glucose 1-phosphate + proton => dTDP-glucose(2-) + Diphosphate in the cytosol. Glucose-1-Phosphate Thymidylyltransferase (EC 2.7.7.24), no gene assigned.
- dTDP-glucose(2-) => dTDP-4-dehydro-6-deoxy-alpha-D-glucose(2-) + Water in the cytosol. DTDPglucose 4, 6-Dehydratase (EC 4.2.1.46), no gene assigned.
- L-glutamate + UDP-4-ketopentose <=> 2-Oxoglutarate + UDP-4-amino-4-deoxy-L-arabinose in the cytosol. UDP-4-amino-4-deoxy-L-arabinose--oxoglutarate aminotransferase, encoded by WP_002788406.1.
- ADP + proton + alpha-D-Ribose 5-phosphate <=> ADPribose + hydrogenphosphate in the cytosol. ADP:D-ribose-5-phosphate adenylyltransferase, encoded by CCO16_RS01910.

Genes: WP_004289221.1, CCO16_RS01535, kdsB, CCO16_RS04135, CCO16_RS02140, WP_032599544.1, WP_002789756.1, WP_002788406.1, CCO16_RS01910